One subsystem of AGORA2 Campylobacter coli Z163, a genome-scale metabolic model of Campylobacter coli Z163, version 2.01: 25 reactions and 18 genes.

reaction | equation | compartment | EC | gene rule | PMID
alcophosphamide:NAD+ oxidoreductase | Aldophosphamide + proton + Nicotinamide adenine dinucleotide - reduced <-> Alcophosphamide + Nicotinamide adenine dinucleotide | cytosol | - | CCO100_RS05890 or WP_002786559.1 | -
2-carboxybenzaldehyde dehydrogenase | Water + Nicotinamide adenine dinucleotide + o-Formylbenzoic acid <-> 2 proton + Nicotinamide adenine dinucleotide - reduced + Phthalate | cytosol | - | CCO100_RS01865 or WP_002783302.1 | -
cyclohexane-1,2-dione acylhydrolase (decyclizing) | 6-Oxohexanoate + proton <-> Cyclohexan-1,2-dione + Water | cytosol | - | WP_002785494.1 | -
cis-3-Chloro-2-propene-1-ol:NAD+ oxidoreductase | cis-3-Chloro-2-propene-1-ol + Nicotinamide adenine dinucleotide <-> cis-3-Chloroallyl aldehyde + proton + Nicotinamide adenine dinucleotide - reduced | cytosol | - | CCO100_RS05890 or WP_002786559.1 | -
5,6-dihydro-5-fluorouracil amidohydrolase | 5,6-Dihydro-5-fluorouracil + Water <-> alpha-Fluoro-beta-ureidopropionic acid + proton | cytosol | - | CCO100_RS08090 | -
5-deoxy-5-fluorocytidine aminohydrolase | 5-Deoxy-5-fluorocytidine + Water + proton <-> 5-Deoxy-5-fluorouridine + Ammonium | cytosol | - | CCO100_RS00985 | -
formaldehyde:NAD+ oxidoreductase (mycothiol-formylating) | formaldehyde + Mycothiol + Nicotinamide adenine dinucleotide <-> proton + Nicotinamide adenine dinucleotide - reduced + S-Formylmycothiol | cytosol | - | WP_002783302.1 or CCO100_RS01865 | -
ATP:5-fluorodeoxyuridine 5-phosphotransferase | 5-Fluorodeoxyuridine + ATP <-> 5-Fluorodeoxyuridine monophosphate + ADP | cytosol | - | WP_002781598.1 | -
5-fluorouridine monophosphate:diphosphate phospho-alpha-D-ribosyl-transferase | 5-Fluorouracil + proton + 5-Phospho-alpha-D-ribose 1-diphosphate <-> 5-Fluorouridine monophosphate + Diphosphate | cytosol | - | purF [WP_002777919.1] or CCO100_RS07855 | -
ATP:guanidinoethyyl-methyl-phosphate phosphotransferase | ATP + Guanidinoethyl methyl phosphate <-> ADP + proton + N-Phosphoguanidinoethyl methyl phosphate | cytosol | - | CCO100_RS06240 | -
Trichloroethanol:NAD+ Oxidoreductase | Chloral Hydrate + proton + Nicotinamide adenine dinucleotide - reduced -> Trichloroethanol + Water + Nicotinamide adenine dinucleotide | cytosol | 1.1.1.1 | CCO100_RS05890 or WP_002786559.1 | -
4-Hydroxymethylsalicylaldehyde: NAD+ Oxidoreductase | 2-Hydroxy-4-hydroxymethyl-benzaldehyde + Water + Nicotinamide adenine dinucleotide <-> 4-Hydroxymethylsalicylate + 2 proton + Nicotinamide adenine dinucleotide - reduced | cytosol | - | WP_002783302.1 or CCO100_RS01865 | -
1-Hydroxy-2-naphthaldehyde: NAD+ Oxidoreductase | 1-Hydroxy-2-naphthaldehyde + Water + Nicotinamide adenine dinucleotide <-> 1-Hydroxy-2-naphthoate + 2 proton + Nicotinamide adenine dinucleotide - reduced | cytosol | - | CCO100_RS01865 or WP_002783302.1 | -
4-hydroxy-5-phenyltetrahydro-1,3-oxazin-2-one:NAD+ oxidoreductase | 4-Hydroxy-5-phenyltetrahydro-1,3-oxazin-2-one + Nicotinamide adenine dinucleotide <-> 5-Phenyl-1,3-oxazinane-2,4-dione + proton + Nicotinamide adenine dinucleotide - reduced | cytosol | - | WP_002786559.1 or CCO100_RS05890 | -
ATP:5-methyldeoxycytidine-5-phosphate phosphotransferase | ATP + Deoxy-5-methylcytidylate <-> 5-Methyldeoxycytidine diphosphate + ADP | cytosol | - | pyrH [WP_002776232.1] | -
3-Methylsalicylaldehyde: NAD+ Oxidoreductase | Water + 2-Hydroxy-3-methylbenzaldehyde + Nicotinamide adenine dinucleotide <-> 3-Methylsalicylate + 2 proton + Nicotinamide adenine dinucleotide - reduced | cytosol | - | CCO100_RS01865 or WP_002783302.1 | -
1-Naphthaldehyde: NAD+ Oxidoreductase | 1-Naphthaldehyde + Water + Nicotinamide adenine dinucleotide <-> alpha-Naphthoic acid + 2 proton + Nicotinamide adenine dinucleotide - reduced | cytosol | - | CCO100_RS01865 or WP_002783302.1 | -
2-Naphthaldehyde: NAD+ Oxidoreductase | 2-Naphthaldehyde + Water + Nicotinamide adenine dinucleotide <-> beta-Naphthoic acid + 2 proton + Nicotinamide adenine dinucleotide - reduced | cytosol | - | WP_002783302.1 or CCO100_RS01865 | -
Penicillin hydrolase | Water + Penicillin <-> proton + Penicilloic acid | cytosol | - | CCO100_RS08090 | -
Pentanamide amidohydrolase | Water + Pentanamide <-> Valeric Acid + Ammonium | cytosol | - | WP_002781024.1 or WP_002781026.1 or WP_002781038.1 | -
Penicillin G Hydrolase | Water + Penicillin G -> Benzylpenicilloic acid + proton | cytosol | - | CCO100_RS08090 | -
2-phenyl-1,3-propanediol monocarbamate:NAD+ oxidoreductase | 2-Phenyl-1,3-propanediol monocarbamate + Nicotinamide adenine dinucleotide <-> 3-Carbamoyl-2-phenylpropionaldehyde + proton + Nicotinamide adenine dinucleotide - reduced | cytosol | - | CCO100_RS05890 or WP_002786559.1 | -
trans-3-Chloro-2-propene-1-ol:NAD+ oxidoreductase | Nicotinamide adenine dinucleotide + trans-3-Chloro-2-propene-1-ol <-> proton + Nicotinamide adenine dinucleotide - reduced + trans-3-Chloroallyl aldehyde | cytosol | - | CCO100_RS05890 or WP_002786559.1 | -
6-thioinosine 5-monophosphate:NAD+ oxidoreductase | 6-Thioinosine 5-monophosphate + Water + Nicotinamide adenine dinucleotide <-> 6-Thioxanthine 5-monophosphate + proton + Nicotinamide adenine dinucleotide - reduced | cytosol | - | WP_002786377.1 | -
ATP:viomycin O-phosphotransferase | ATP + Viomycin <-> ADP + proton + O-Phosphoviomycin | cytosol | - | CCO100_RS00745 or FOC43_RS06245 [WP_002778018.1] | -

Genes: CCO100_RS05890, WP_002786559.1, CCO100_RS01865, WP_002783302.1, WP_002785494.1, CCO100_RS08090, CCO100_RS00985, WP_002781598.1, purF, CCO100_RS07855, CCO100_RS06240, pyrH, WP_002781024.1, WP_002781026.1, WP_002781038.1, WP_002786377.1, CCO100_RS00745, FOC43_RS06245

Subsystem: Xenobiotics metabolism